EMBL GEMs Clostridium botulinum B str Eklund 17B NRP: Reactions with no subsystem
Organism: Clostridium botulinum B str Eklund 17B NRP
17 reactions and 15 genes.

reaction | equation | compartment | EC | gene rule | PMID
ALCD2yi: Alcohol dehydrogenase (ethanol, NADP) | Acetaldehyde + H+ + NADPH => Ethanol + NADP+ | cytosol | 1.1.1.71 | WP_012425165.1 | -
ALCD3: Alcohol dehydrogenase (propanol) | NAD+ + 1-Propanol <=> H+ + NADH + Propanal | cytosol | 1.1.1.202 | WP_012425595.1 | -
ALCD4y: Alcohol dehydrogenase (butanol) NADP depnedent | NADP+ + Butanol => Butanal + H+ + NADPH | cytosol | 1.1.1, 1.1.1.-, 1.1.1.1 | WP_012424681.1 | -
CMLDC: 4 carboxymuconolactone decarboxylase | 4-Carboxymuconolactone => CO2 + H+ + 5-Oxo-4,5-dihydrofuran-2-acetate | cytosol | 4.1.1.44 | WP_003373813.1 | -
ECOAH5_2: 3 hydroxyacyl CoA dehydratase  3 hydroxydodecanoyl CoA | (S)-3-Hydroxydodecanoyl-CoA <=> H2O + Trans Dodec 2 enoyl CoA | cytosol | - | WP_012423130.1 | -
GRXR: Glutaredoxin reductase | Glutaredoxin (oxidized) + 2 Reduced glutathione => Glutaredoxin (reduced) + Oxidized glutathione | cytosol | 1.8.4.2 | WP_012422600.1 or WP_012424021.1 | -
SCYSSL_1: SCYSSL | 2 Reduced glutathione + S-Sulfo-L-cysteine <=> L-Cysteine + Oxidized glutathione + H+ + Sulfite | cytosol | - | - | -
CYSLY3: Cysteine lyase (nadph) | L-Cysteine + H+ + NADPH => L-Alanine + Hydrogen sulfide + NADP+ | cytosol | - | WP_012423708.1 | -
Growth: Biomass reaction | 0.000215957 10-Formyltetrahydrofolate + 0.497466 L-Alanine + 0.000215957 S-Adenosyl-L-methionine + 0.286451 L-Arginine + 0.233442 L-Asparagine + 0.233442 L-Aspartate + 52.4155 ATP + 0.00504062 Calcium + 0.00504062 Chloride + 0.000557809 CoA + 9.68419e-05 Co2+ + 0.129292 CTP + 0.000686609 Cu2+ + 0.0886878 L-Cysteine + 0.0253397 DATP + 0.0261638 DCTP + 0.0261638 DGTP + 0.0253397 DTTP + 0.000215957 FAD + 0.00650293 Fe2+ + 0.00756142 Fe3+ + 0.254849 L-Glutamine + 0.254849 L-Glutamate + 0.59329 Glycine + 0.208303 GTP + 47.0666 H2O + 0.0917461 L-Histidine + 0.281354 L-Isoleucine + 0.189029 Potassium + 0.436303 L-Leucine + 0.332324 L-Lysine + 0.148832 L-Methionine + 0.00840103 Magnesium + 0.000215957 5,10-Methylenetetrahydrofolate + 0.000669178 Mn2+ + 9.68419e-05 Menaquinol 8 + 0.00177318 NAD+ + 0.000432883 NADP+ + 0.179414 L-Phenylalanine + 0.214074 L-Proline + 0.000215957 Pyridoxal 5'-phosphate + 0.000215957 Riboflavin + 0.208977 L-Serine + 0.004201 Sulfate + 0.000215957 5,6,7,8-Tetrahydrofolate + 0.000215957 Thiamine diphosphate + 0.245675 L-Threonine + 0.0550478 L-Tryptophan + 0.133541 L-Tyrosine + 0.0968419 Undecaprenyl-diphospho-N-acetylmuramoyl-(N-acetylglucosamine)-L-ala-D-glu-meso-2,6-diaminopimeloyl-D-ala-D-ala + 0.139553 UTP + 0.409798 L-Valine + 0.000330231 Zinc => 52.2462 ADP + 52.2462 H+ + 52.242 Phosphate + 0.749462 Diphosphate | cytosol | - | - | -
HACD1_2: 3 hydroxyacyl CoA dehydrogenase  acetoacetyl CoA | Acetoacetyl-CoA + H+ + NADH <=> NAD+ + S 3 Hydroxybutyryl CoA | cytosol | - | WP_003369662.1 | -
ECOAH1_2: 3 hydroxyacyl CoA dehydratase  3 hydroxybutanoyl CoA | S 3 Hydroxybutyryl CoA <=> Crotonoyl-CoA + H2O | cytosol | - | WP_012423130.1 | -
KARA1i: Acetohydroxy acid isomeroreductase | (S)-2-Acetolactate + H+ + NADPH => (R)-2,3-Dihydroxy-3-methylbutanoate + NADP+ | cytosol | 1.1.1.86 | WP_012423881.1 | -
KDOCT | CTP + 3-Deoxy-D-manno-2-octulosonate => CMP-3-deoxy-D-manno-octulosonate + Diphosphate | cytosol | 2.7.7.38 | - | -
NOX: NADH oxidase | H+ + NADH + O2 => Hydrogen peroxide + NAD+ | cytosol | 1.6.3.3 | WP_012424747.1 and WP_012425631.1 | -
CPPPGOAN2_1: Oxygen Independent coproporphyrinogen-III oxidase | 2 S-Adenosyl-L-methionine + Coproporphyrinogen III + 2 NADPH + 2 Ferredoxin (oxidized form 4:2) => 2 CO2 + 2 5'-Deoxyadenosine + 2 H+ + 2 L-Methionine + 2 NADP+ + Protoporphyrinogen IX + 2 Ferredoxin (reduced form 4:2) | cytosol | - | WP_012423264.1 | -
FRNDPR2r_1: Ferredoxin : nadp reductase | H+ + NADH + 2 NADP+ + Ferredoxin (reduced form 4:2) => NAD+ + 2 NADPH + Ferredoxin (oxidized form 4:2) | cytosol | - | WP_012423075.1 | -
POR_2: Pyruvate synthase | CoA + Pyruvate + Ferredoxin (oxidized form 4:2) <=> Acetyl-CoA + CO2 + H+ + Ferredoxin (reduced form 4:2) | cytosol | - | WP_012424820.1 | -

Genes: WP_012425165.1, WP_012425595.1, WP_012424681.1, WP_003373813.1, WP_012423264.1, WP_012423708.1, WP_012423130.1, WP_012423075.1, WP_012422600.1, WP_012424021.1, WP_003369662.1, WP_012423881.1, WP_012424747.1, WP_012425631.1, WP_012424820.1